Lactobacillus delbrueckii subsp. lactis strain KCTC 3034 (Tjmoutinho/Lactobacillus): Drug metabolism - cytochrome P450
Organism: Lactobacillus delbrueckii subsp. lactis
3 reactions and 2 genes.
The model file names no subsystems; reactions are grouped by the subsystem or pathway that their identifiers have in BiGG, VMH, KEGG or MetaCyc, so a group may be only a fragment of its pathway.

- NAD + 4-Hydroxy-5-phenyltetrahydro-1,3-oxazin-2-one <=> NADH + H+ + 5-Phenyl-1,3-oxazinane-2,4-dione in the cytosol. 4-hydroxy-5-phenyltetrahydro-1,3-oxazin-2-one:NAD+ oxidoreductase (EC 1.1.1.1), encoded by 29397_._17_._peg_._1394 or 29397_._17_._peg_._2154.
- NADH + H+ + Aldophosphamide <=> NAD + Alcophosphamide in the cytosol. alcophosphamide:NAD+ oxidoreductase (EC 1.1.1.1), encoded by 29397_._17_._peg_._1394 or 29397_._17_._peg_._2154.
- NAD + 2-Phenyl-1,3-propanediol monocarbamate <=> NADH + H+ + 3-Carbamoyl-2-phenylpropionaldehyde in the cytosol. 2-phenyl-1,3-propanediol monocarbamate:NAD+ oxidoreductase (EC 1.1.1.1), encoded by 29397_._17_._peg_._1394 or 29397_._17_._peg_._2154.

Genes: 29397_._17_._peg_._1394, 29397_._17_._peg_._2154